Glycerophospholipid metabolism in an organism or community that the file does not name
Subsystem of S78_minglc_871_04-11-2021 (andreas-wagner-uzh/community-assembly-2022), a genome-scale metabolic model of an organism or community that the file does not name. It holds 6 reactions.
The model file names no subsystems; reactions are grouped by the subsystem or pathway that their identifiers have in BiGG, VMH, KEGG or MetaCyc, so a group may be only a fragment of its pathway.

reaction | equation | compartment | EC | gene rule | PMID
Ethanolamine ammonia-lyase | etha <-> NH3 + Acetaldehyde | cytosol | - | - | -
AraM | NAD + DL-Glyceryl 1-phosphate <-> NADH + H+ + Glycerone-phosphate | cytosol | - | - | -
sn-Glycerol-3-phosphate:NAD+ 2-oxidoreductase | NAD + Glycerol-3-phosphate <-> NADH + H+ + Glycerone-phosphate | cytosol | - | - | -
S-Adenosyl-L-methionine:methylethanolamine phosphate | S-Adenosyl-L-methionine + N-Methylethanolamine phosphate -> S-Adenosyl-homocysteine + Phosphodimethylethanolamine | cytosol | - | - | -
S-Adenosyl-L-methionine:phosphodimethylethanolamine | S-Adenosyl-L-methionine + H+ + Phosphodimethylethanolamine -> S-Adenosyl-homocysteine + Phosphocholine | cytosol | - | - | -
Phosphocholine phosphohydrolase | H2O + Phosphocholine -> Phosphate + chol | cytosol | - | - | -